# Steroid degradation - Erythrobacter sp. JK5
KEGG pathway eryt00984
Organism: Erythrobacter sp. JK5 (Prokaryotes > Bacteria > Alphaproteobacteria > Erythrobacter)
Genes are placed on KEGG's reference pathway by orthology. The organism may not use every step.
Class: Metabolism > Xenobiotics biodegradation and metabolism

Reactions:
  Cholesterol => Cholest-4-en-3-one. Cholesterol + Oxygen <=> Cholest-4-en-3-one + Hydrogen peroxide (R01459, EC 1.1.3.6). Catalysed by cholesterol oxidase: KDC96_10710.
  3-[(3aS,4S,5R,7aS)-5-Hydroxy-7a-methyl-1-oxooctahydro-1H-inden-4-yl]-3-oxopropanoyl-CoA => Acetyl-CoA + (3aS,4S,5R,7aS)-5-Hydroxy-7a-methyl-1-oxooctahydro-1H-indene-4-carboxyl-CoA. 3-[(3aS,4S,5R,7aS)-5-Hydroxy-7a-methyl-1-oxooctahydro-1H-inden-4-yl]-3-oxopropanoyl-CoA + CoA <=> (3aS,4S,5R,7aS)-5-Hydroxy-7a-methyl-1-oxooctahydro-1H-indene-4-carboxyl-CoA + Acetyl-CoA (R13479, EC 2.3.1.16). Catalysed by acetyl-CoA acyltransferase: KDC96_09150, KDC96_12030.
  9-Carboxy-6-methyl-3,7-dioxononanoyl-CoA => Acetyl-CoA + 7-Carboxy-4-methyl-5-oxoheptanoyl-CoA. 9-Carboxy-6-methyl-3,7-dioxononanoyl-CoA + CoA <=> 7-Carboxy-4-methyl-5-oxoheptanoyl-CoA + Acetyl-CoA (R13483, EC 2.3.1.16). Catalysed by acetyl-CoA acyltransferase: KDC96_09150, KDC96_12030.
  Delta4-Dafachronic acid => (25S)-3-Oxocholest-4-en-26-oyl-CoA. ATP + Delta4-Dafachronic acid + CoA <=> AMP + Diphosphate + (25S)-3-Oxocholest-4-en-26-oyl-CoA (R10770, EC 6.2.1.42). Catalysed by 3-oxocholest-4-en-26-oate---CoA ligase: KDC96_13665.
  (25R)-3-Oxocholest-4-en-26-oate => (25R)-3-Oxocholest-4-en-26-oyl-CoA. (25R)-3-Oxocholest-4-en-26-oate + ATP + CoA <=> (25R)-3-Oxocholest-4-en-26-oyl-CoA + AMP + Diphosphate (R13461, EC 6.2.1.42). Catalysed by 3-oxocholest-4-en-26-oate---CoA ligase: KDC96_13665.
  (25R)-3-Oxocholest-4-en-26-oyl-CoA <=> (25S)-3-Oxocholest-4-en-26-oyl-CoA (R13462, EC 5.1.99.4). Catalysed by alpha-methylacyl-CoA racemase: KDC96_15250.
  Testosterone => Androstenedione. Testosterone + NAD+ <=> Androstenedione + NADH + H+ (R01836, EC 1.1.1.51). Catalysed by 3(or 17)beta-hydroxysteroid dehydrogenase: KDC96_13840.
  Testosterone => Androstenedione. Testosterone + NADP+ <=> Androstenedione + NADPH + H+ (R01838, EC 1.1.1.51). Catalysed by 3(or 17)beta-hydroxysteroid dehydrogenase: KDC96_13840.
  Epiandrosterone => 5alpha-Androstane-3,17-dione. Epiandrosterone + NAD+ <=> 5alpha-Androstane-3,17-dione + NADH + H+ (R09956, EC 1.1.1.51). Catalysed by 3(or 17)beta-hydroxysteroid dehydrogenase: KDC96_13840.
  Dehydroepiandrosterone => 5-Androstene-3,17-dione. Dehydroepiandrosterone + NAD+ <=> 5-Androstene-3,17-dione + NADH + H+ (R09957, EC 1.1.1.51). Catalysed by 3(or 17)beta-hydroxysteroid dehydrogenase: KDC96_13840.
  3,24-Dioxocholest-4-en-26-oyl-CoA => Propanoyl-CoA + 3-Oxochol-4-en-24-oyl-CoA. 3,24-Dioxocholest-4-en-26-oyl-CoA + CoA <=> 3-Oxochol-4-en-24-oyl-CoA + Propanoyl-CoA (R13467, EC 2.3.1.16). Catalysed by acetyl-CoA acyltransferase: KDC96_09150, KDC96_12030.
  3,22-Dioxochol-4-en-24-oyl-CoA => Acetyl-CoA + 3-Oxopregnene-20-carboxyl-CoA. 3,22-Dioxochol-4-en-24-oyl-CoA + CoA <=> 3-Oxopregnene-20-carboxyl-CoA + Acetyl-CoA (R13471, EC 2.3.1.16). Catalysed by acetyl-CoA acyltransferase: KDC96_09150, KDC96_12030.
